Others in Acinetobacter baumannii UMB003
Subsystem of AGORA2 Acinetobacter baumannii UMB003, a genome-scale metabolic model of Acinetobacter baumannii UMB003, version 2.01. It holds 4 reactions and 8 genes.

reaction | equation | compartment | EC | gene rule | PMID
Malonate decarboxylase | Malonate + H+ => Acetate + CO2 | cytosol | 4.1.1.89 | Acinetobacter_baumannii_UMB003__.RAST.CDS.2701 and Acinetobacter_baumannii_UMB003__.RAST.CDS.2699 and unknown gene and Acinetobacter_baumannii_UMB003__.RAST.CDS.2698 and Acinetobacter_baumannii_UMB003__.RAST.CDS.2697 and unknown genes | -
NADPH protein-disulfide oxidoreductase | NADP+ + Protein dithiol <=> H+ + NADPH + Protein disulfide | cytosol | - | Acinetobacter_baumannii_UMB003__.RAST.CDS.3603 | -
Tricarballylate oxidase | Ubiquinone-8 + Tricarballylate => cis-Aconitate + Ubiquinol-8 | cytosol | - | Acinetobacter_baumannii_UMB003__.RAST.CDS.531 and Acinetobacter_baumannii_UMB003__.RAST.CDS.530 | -
Peptide-methionine thioredoxin-disulfide S-oxidoreductase | H2O + Peptide-L-methionine + Oxidized thioredoxin <=> Peptide-L-methionine (R)-S-oxide + Reduced thioredoxin | cytosol | - | Acinetobacter_baumannii_UMB003__.RAST.CDS.2653 | -

Genes: Acinetobacter_baumannii_UMB003__.RAST.CDS.2701, Acinetobacter_baumannii_UMB003__.RAST.CDS.2699, Acinetobacter_baumannii_UMB003__.RAST.CDS.2698, Acinetobacter_baumannii_UMB003__.RAST.CDS.2697, Acinetobacter_baumannii_UMB003__.RAST.CDS.3603, Acinetobacter_baumannii_UMB003__.RAST.CDS.531, Acinetobacter_baumannii_UMB003__.RAST.CDS.530, Acinetobacter_baumannii_UMB003__.RAST.CDS.2653